One subsystem of AGORA2 Acinetobacter baumannii ABNIH5, a genome-scale metabolic model of Acinetobacter baumannii ABNIH5, version 2.01: 26 reactions and 32 genes.

- trans-4-hydroxy-L-proline ⇌ cis-4-Hydroxy-D-proline in the cytosol. trans-4-Hydroxy-L-proline 2-epimerase (EC 5.1.1.8), encoded by Acinetobacter_baumannii_ABNIH5__.RAST.CDS.1958.
- cis-4-Hydroxy-D-proline + O2 → 1-Pyrroline-4-hydroxy-2-carboxylate + Hydrogen peroxide + H+ in the cytosol. cis-4-Hydroxy-D-proline:oxygen oxidoreductase (deaminating) (EC 1.4.3.3), encoded by Acinetobacter_baumannii_ABNIH5__.RAST.CDS.1957.
- 1-Pyrroline-4-hydroxy-2-carboxylate + H2O + H+ ⇌ 2,5-Dioxopentanoate + Ammonium in the cytosol. 1-Pyrroline-4-hydroxy-2-carboxylate aminohydrolase (decyclizing) (EC 3.5.4.22), encoded by Acinetobacter_baumannii_ABNIH5__.RAST.CDS.1961.
- 5-Deoxyadenosine + H2O → 5-deoxyribose + Adenine in the cytosol. 5-deoxyadenosine nuclosidase, no gene assigned.
- N-acetyl-L-glutamate(2-) + ATP → N-acetyl-L-gamma-glutamyl phosphate(3-) + ADP in the cytosol. acetylglutamate kinase (EC 2.7.2.8), encoded by 1094469.3.3334_19_1.peg.
- N(2)-acetyl-L-ornithine + 2-Oxoglutarate ⇌ 2-acetamido-5-oxopentanoate + L-glutamate in the cytosol. acetylornithine transaminase (EC 2.6.1.11), encoded by 1094469.3.3112_7.peg.
- ATP + L-glutamate → ADP + L-Glutamate 5-phosphate in the cytosol. glutamate 5-kinase (EC 2.7.2.11), encoded by 1094469.3.3567.peg.
- L-Glutamate 5-phosphate + H+ + NADPH ⇌ L-Glutamate 5-semialdehyde + NADP+ + phosphate in the cytosol. Glutamate-5-semialdehyde dehydrogenase, reversible (EC 1.2.1.41), encoded by 1094469.3.961.peg.
- S-Adenosyl-L-methionine + H+ → S-Adenosylmethioninamine + CO2 in the cytosol. Adenosylmethionine Decarboxylase (EC 4.1.1.50), no gene assigned.
- Allophanate + H2O + 3 H+ → 2 CO2 + 2 Ammonium in the cytosol. allophanate hydrolase (EC 3.5.1.54), encoded by Acinetobacter_baumannii_ABNIH5__.RAST.CDS.1996 or ((Acinetobacter_baumannii_ABNIH5__.RAST.CDS.2389 or Acinetobacter_baumannii_ABNIH5__.RAST.CDS.2388) and (Acinetobacter_baumannii_ABNIH5__.RAST.CDS.2388 or Acinetobacter_baumannii_ABNIH5__.RAST.CDS.2389)).
- L-arginine + H2O → L-citrulline + Ammonium in the cytosol. Arginine deiminase (EC 3.5.3.6), no gene assigned.
- L-arginine + Succinyl-CoA → CoA + H+ + N2-Succinyl-L-arginine in the cytosol. Arginine succinyltransferase (EC 2.3.1.109), encoded by Acinetobacter_baumannii_ABNIH5__.RAST.CDS.180.
- 2 H2O + 2 H+ + N2-Succinyl-L-arginine → CO2 + 2 Ammonium + N2-Succinyl-L-ornithine in the cytosol. Succinylarginine dihydrolase (EC 2.6.1.69), encoded by Acinetobacter_baumannii_ABNIH5__.RAST.CDS.182.
- 2-Oxoglutarate + N2-Succinyl-L-ornithine → L-glutamate + N2-Succinyl-L-glutamate 5-semialdehyde in the cytosol. Succinylornithine transaminase (EC 2.6.1.81), encoded by Acinetobacter_baumannii_ABNIH5__.RAST.CDS.179.
- H2O + NAD+ + N2-Succinyl-L-glutamate 5-semialdehyde → 2 H+ + NADH + N2-Succinyl-L-glutamate in the cytosol. Succinylglutamic semialdehyde dehydrogenase (EC 1.2.1.71), encoded by Acinetobacter_baumannii_ABNIH5__.RAST.CDS.181.
- H2O + N2-Succinyl-L-glutamate → L-glutamate + Succinate in the cytosol. Succinylglutamate desuccinylase (EC 3.5.1.96), encoded by Acinetobacter_baumannii_ABNIH5__.RAST.CDS.183.
- ATP + CO2 + Ammonium ⇌ ADP + Carbamoyl phosphate + 2 H+ in the cytosol. Carbamate kinase (EC 2.7.2.2), no gene assigned.
- 2-Oxoglutarate + erythro-4-hydroxy-L-glutamate(1-) → 4-hydroxy-2-oxoglutarate(2-) + L-glutamate in the cytosol. L-Erythro-4-Hydroxyglutamate:2-Oxoglutarate Aminotransferase (EC 2.6.1.1), encoded by Acinetobacter_baumannii_ABNIH5__.RAST.CDS.908 or Acinetobacter_baumannii_ABNIH5__.RAST.CDS.3263 or Acinetobacter_baumannii_ABNIH5__.RAST.CDS.3357 or Acinetobacter_baumannii_ABNIH5__.RAST.CDS.3657 or Acinetobacter_baumannii_ABNIH5__.RAST.CDS.3483.
- 4-hydroxy-2-oxoglutarate(2-) ⇌ glyoxylate + Pyruvate in the cytosol. 2-dehydro-3-deoxy-phosphogluconate aldolase (EC 4.1.2.14), encoded by Acinetobacter_baumannii_ABNIH5__.RAST.CDS.994 and Acinetobacter_baumannii_ABNIH5__.RAST.CDS.994.
- 5-Methylthioadenosine + H2O → 5-Methylthio-D-ribose + Adenine in the cytosol. methylthioadenosine nucleosidase (EC 3.2.2.16), encoded by Acinetobacter_baumannii_ABNIH5__.RAST.CDS.2853 and Acinetobacter_baumannii_ABNIH5__.RAST.CDS.2853.
- 2-Oxoglutarate + Ornithine → L-Glutamate 5-semialdehyde + L-glutamate in the cytosol. ornithine transaminase (EC 2.6.1.13), no gene assigned.
- NADP+ + L-proline ⇌ 1-Pyrroline-5-carboxylate + 2 H+ + NADPH in the cytosol. L-ProlineNADP+ 5-oxidoreductase (EC 1.5.1.2), encoded by Acinetobacter_baumannii_ABNIH5__.RAST.CDS.831 or Acinetobacter_baumannii_ABNIH5__.RAST.CDS.2368.
- NAD+ + L-proline → 1-Pyrroline-5-carboxylate + 2 H+ + NADH in the cytosol. L-ProlineNAD+ 5-Oxidoreductase (EC 1.5.1.2, 1.5.99.8), encoded by Acinetobacter_baumannii_ABNIH5__.RAST.CDS.2368 or Acinetobacter_baumannii_ABNIH5__.RAST.CDS.831.
- FAD + L-proline → 1-Pyrroline-5-carboxylate + FADH2 + H+ in the cytosol. Proline Dehydrogenase (EC 1.5.-.-, 1.5.99.8), encoded by Acinetobacter_baumannii_ABNIH5__.RAST.CDS.569.
- trans-4-hydroxy-L-proline + FAD ⇌ L-1-Pyrroline-3-hydroxy-5-carboxylate + FADH2 + H+ in the cytosol. Proline dehydrogenase (trans-4-Hydroxy-L-proline) (EC 1.5.99.8), encoded by Acinetobacter_baumannii_ABNIH5__.RAST.CDS.569.
- H2O + 2 H+ + Urea → CO2 + 2 Ammonium in the cytosol. urease (EC 3.5.1.5), encoded by (Acinetobacter_baumannii_ABNIH5__.RAST.CDS.1870 and Acinetobacter_baumannii_ABNIH5__.RAST.CDS.1871 and Acinetobacter_baumannii_ABNIH5__.RAST.CDS.1869) or (Acinetobacter_baumannii_ABNIH5__.RAST.CDS.1873 and Acinetobacter_baumannii_ABNIH5__.RAST.CDS.1874 and Acinetobacter_baumannii_ABNIH5__.RAST.CDS.1868 and Acinetobacter_baumannii_ABNIH5__.RAST.CDS.1872).

Subsystem: Arginine and proline metabolism